One subsystem of Enterobacter-Hormaechei (paromita98/RECONSTRUCTION-OF-GENOME-SCALE-METABOLIC-MODEL), a genome-scale metabolic model of Enterobacter hormaechei: 7 reactions and 3 genes.

1. ATP:L-xylulose 1-phosphotransferase, EC 2.7.1.5
   ATP + L-Lyxulose → H+ + ADP + L-Xylulose 1-phosphate  (cytosol)
   Genes: NZ_CP035385_1_4740601_4742067

2. L-xylulose 1-phosphate glycolaldehyde-lyase (glycerone-phosphate-forming), EC 4.1.2.19
   L-Xylulose 1-phosphate ⇌ Glycerone-phosphate + Glycolaldehyde  (cytosol)
   Genes: NZ_CP035385_1_4743448_4744275

3. L-Rhamnulose-1-phosphate lactaldehyde-lyase, EC 4.1.2.19
   L-Rhamnulose 1-phosphate ⇌ Glycerone-phosphate + L-Lactaldehyde  (cytosol)
   Genes: NZ_CP035385_1_4743448_4744275

4. L-Rhamnose ketol-isomerase, EC 5.3.1.14
   L-Rhamnose ⇌ L-Rhamnulose  (cytosol)
   Genes: NZ_CP035385_1_4742067_4743320

5. ATP:L-rhamnulose 1-phosphotransferase, EC 2.7.1.5
   ATP + L-Rhamnulose → H+ + ADP + L-Rhamnulose 1-phosphate  (cytosol)
   Genes: NZ_CP035385_1_4740601_4742067

6. L-Rhamnose ketol-isomerase, EC 5.3.1.14
   beta-L-Rhamnose ⇌ L-Rhamnulose  (cytosol)
   Genes: NZ_CP035385_1_4742067_4743320

7. L-Rhamnose ketol-isomerase, EC 5.3.1.14
   alpha-L-Rhamnose ⇌ L-Rhamnulose  (cytosol)
   Genes: NZ_CP035385_1_4742067_4743320

Subsystem: L-rhamnose degradation I